filtered-Reactions.tbl (DriesClose/Validation-PaRMMoSaHN): L-aspartate degradation I
Organism: an organism or community that the file does not name
7 reactions and 2 genes.

reaction | equation | compartment | EC | gene rule | PMID
L-Aspartate:2-oxoglutarate aminotransferase | 2-Oxoglutarate + L-Aspartate <-> L-Glutamate + Oxaloacetate | cytosol | 2.6.1.1 | OCPOBL_02380 or OCPOBL_04985 | -
L-Phenylalanine:2-oxoglutarate aminotransferase | 2-Oxoglutarate + L-Phenylalanine <-> L-Glutamate + Phenylpyruvate | cytosol | 2.6.1.1, 2.6.1.57, 2.6.1.27 | OCPOBL_02380 or OCPOBL_04985 | -
L-Tyrosine:2-oxoglutarate aminotransferase | 2-Oxoglutarate + L-Tyrosine <-> L-Glutamate + p-hydroxyphenylpyruvate | cytosol | 2.6.1.1 | OCPOBL_02380 or OCPOBL_04985 | -
L-Cysteine:2-oxoglutarate aminotransferase | 2-Oxoglutarate + L-Cysteine <-> L-Glutamate + Mercaptopyruvate | cytosol | 2.6.1.1 | OCPOBL_02380 or OCPOBL_04985 | -
L-Cysteate:2-oxoglutarate aminotransferase | 2-Oxoglutarate + L-Cysteate <-> L-Glutamate + 3-Sulfopyruvate | cytosol | 2.6.1.1 | OCPOBL_02380 or OCPOBL_04985 | -
3-Sulfino-L-alanine:2-oxoglutarate aminotransferase | 2-Oxoglutarate + 3-Sulfinoalanine <-> L-Glutamate + 3-Sulfinopyruvate | cytosol | 2.6.1.1 | OCPOBL_02380 or OCPOBL_04985 | -
L-erythro-4-Hydroxyglutamate:2-oxoglutarate aminotransferase | 2-Oxoglutarate + (2S,4R)-2-amino-4-hydroxypentanedioate <-> L-Glutamate + (2R)-2-hydroxy-4-oxopentanedioate | cytosol | 2.6.1.1 | OCPOBL_02380 or OCPOBL_04985 | -

Genes: OCPOBL_02380, OCPOBL_04985